EMBL GEMs Lactobacillus oligofermentans DSM 15707 LMG 22743: Glycine, serine and threonine metabolism
Organism: Lactobacillus oligofermentans DSM 15707 LMG 22743
3 reactions.
The model file names no subsystems; reactions are grouped by the subsystem or pathway that their identifiers have in BiGG, VMH, KEGG or MetaCyc, so a group may be only a fragment of its pathway.

1. Betaine-homocysteine S-methyltransferase (BHMT), EC 2.1.1.5
   Glycine betaine + L-Homocysteine => L-Methionine + N,N-Dimethylglycine  (cytosol)

2. DMGDH
   FAD + H2O + N,N-Dimethylglycine <=> FADH2 + Formaldehyde + Sarcosine  (cytosol)

3. Glycine-cleavage complex (GCCa), EC 1.4.4.2
   Glycine + H+ + Lipoylprotein => CO2 + S Aminomethyldihydrolipoylprotein  (cytosol)